One subsystem of R_bromii_L263 (cumbof/muODE), a genome-scale metabolic model of an organism or community that the file does not name: 45 reactions and 2 genes.

reaction | equation | compartment | EC | gene rule | PMID
Galactosylglycerol galactohydrolase | H2O + Galactosylglycerol -> Glycerol + Galactose | cytosol | 3.2.1.22 | NZ_DS480312_1_22 | -
3-O-alpha-D-Galactosyl-1D-myo-inositol galactohydrolase | H2O + Galactinol -> Galactose + L-Inositol | cytosol | 3.2.1.22 | NZ_DS480312_1_22 | -
Epimelibiose galactohydrolase | H2O + Epimelibiose -> Galactose + D-Mannose | cytosol | 3.2.1.22 | NZ_DS480312_1_22 | -
glycosyl hydrolase family 35 protein | H2O + Lactose-6-phosphate -> Phosphate + LACT | cytosol | 3.2.1.23 | NZ_DS480320_1_12 | -
Lactose galactohydrolase | H2O + LACT -> D-Glucose + Galactose | cytosol | 3.2.1.108 | NZ_DS480320_1_12 | -
Lactose galactohydrolase | H2O + LACT -> Galactose + ALPHA-D-GLUCOSE | cytosol | 3.2.1.108 | NZ_DS480320_1_12 | -
Melibiitol galactohydrolase | H2O + Melibiitol -> Galactose + Sorbitol | cytosol | 3.2.1.22 | NZ_DS480312_1_22 | -
D-Galactosyl-D-galactosyl-D-glucosyl-N-acylsphingosine | H2O + D-Galactosyl-D-galactosyl-D-glucosyl-N-acylsphingosine -> Galactose + LacCer | cytosol | 3.2.1.22 | NZ_DS480312_1_22 | -
beta-D-Galactosyl-1,4-beta-D-glucosylceramide galactohydrolase | H2O + LacCer -> beta D-Galactose + Glucocerebroside | cytosol | 3.2.1.23 | NZ_DS480320_1_12 | -
beta-D-Galactosyl-1,4-beta-D-glucosylceramide galactohydrolase | H2O + LacCer -> Galactose + Glucocerebroside | cytosol | 3.2.1.23 | NZ_DS480320_1_12 | -
R06099 | H2O + LacCer -> Glucocerebroside + alpha-D-Galactose | cytosol | 3.2.1.23 | NZ_DS480320_1_12 | -
a-galactosidase (stachyose) | H2O + Stachyose -> Galactose + Melitose | cytosol | 3.2.1.22 | NZ_DS480312_1_22 | -
Raffinose galactohydrolase | H2O + Melitose -> Sucrose + Galactose | cytosol | 3.2.1.22 | NZ_DS480312_1_22 | -
Raffinose galactohydrolase | H2O + Melitose -> Sucrose + beta D-Galactose | cytosol | 3.2.1.22 | NZ_DS480312_1_22 | -
Raffinose galactohydrolase | H2O + Melitose -> Sucrose + alpha-D-Galactose | cytosol | 3.2.1.22 | NZ_DS480312_1_22 | -
alpha-galactosidase, putative / melibiase, putative / alpha-D-galactoside galactohydrolase, putative | H2O + Digalactosylceramide <-> Galactose + Cerebroside | cytosol | 3.2.1.22 | NZ_DS480312_1_22 | -
alpha-galactosidase, putative / melibiase, putative / alpha-D-galactoside galactohydrolase, putative | H2O + DGDG <-> Galactose + MGDG | cytosol | 3.2.1.22 | NZ_DS480312_1_22 | -
glycosyl hydrolase family 35 protein | H2O + GM1 <-> Galactose + GM2 | cytosol | 3.2.1.23 | NZ_DS480320_1_12 | -
3-Ketolactose galactohydrolase | H2O + 3-Ketolactose -> beta-D-Glucose + 3-Keto-beta-D-galactose | cytosol | 3.2.1.23 | NZ_DS480320_1_12 | -
Gal-beta1->3GalNAc-beta1->4Gal-beta1->4Glc-beta1->1'Cer galactohydrolase | H2O + GA1 -> Galactose + GA2 | cytosol | 3.2.1.23 | NZ_DS480320_1_12 | -
rxn03838 | H2O + Manninotriose -> Galactose + Melibiose | cytosol | 3.2.1.22 | NZ_DS480312_1_22 | -
melibiose galactohydrolase | H2O + Melibiose -> D-Glucose + Galactose | cytosol | 3.2.1.22 | NZ_DS480312_1_22 | -
alpha-D-galactosidase | H2O + Melibiose -> beta-D-Glucose + alpha-D-Galactose | cytosol | 3.2.1.22 | NZ_DS480312_1_22 | -
melibiose galactohydrolase | H2O + Melibiose -> ALPHA-D-GLUCOSE + alpha-D-Galactose | cytosol | 3.2.1.22 | NZ_DS480312_1_22 | -
Digalactosylceramide galactohydrolase | H2O + Digalactosylceramide -> Galactose + Cerebroside | cytosol | 3.2.1.22 | NZ_DS480312_1_22 | -
Digalactosyl-diacylglycerol galactohydrolase | H2O + DGDG -> Galactose + MGDG | cytosol | 3.2.1.22 | NZ_DS480312_1_22 | -
D-Galactosyl-N-acetyl-D-galactosaminyl-(N-acetylneuraminyl)-D- galactosyl-D-glucosylceramide galactohydrolase | H2O + GM1 -> Galactose + GM2 | cytosol | 3.2.1.23 | NZ_DS480320_1_12 | -
Galactosylglycerol galactohydrolase | H2O + Galactosylglycerol -> Glycerol + beta D-Galactose | cytosol | 3.2.1.22 | NZ_DS480312_1_22 | -
Galactosylglycerol galactohydrolase | H2O + Galactosylglycerol -> Glycerol + alpha-D-Galactose | cytosol | 3.2.1.22 | NZ_DS480312_1_22 | -
1-alpha-D-Galactosyl-myo-inositol galactohydrolase | H2O + Galactinol -> L-Inositol + beta D-Galactose | cytosol | 3.2.1.22 | NZ_DS480312_1_22 | -
1-alpha-D-Galactosyl-myo-inositol galactohydrolase | H2O + Galactinol -> L-Inositol + alpha-D-Galactose | cytosol | 3.2.1.22 | NZ_DS480312_1_22 | -
Epimelibiose galactohydrolase | H2O + Epimelibiose -> alpha-D-Galactose + ALPHA-D-MANNOSE | cytosol | 3.2.1.22 | NZ_DS480312_1_22 | -
Melibiitol galactohydrolase | H2O + Melibiitol -> Sorbitol + beta D-Galactose | cytosol | 3.2.1.22 | NZ_DS480312_1_22 | -
Melibiitol galactohydrolase | H2O + Melibiitol -> Sorbitol + alpha-D-Galactose | cytosol | 3.2.1.22 | NZ_DS480312_1_22 | -
R03634 | H2O + Stachyose -> Melitose + beta D-Galactose | cytosol | 3.2.1.22 | NZ_DS480312_1_22 | -
R03634 | H2O + Stachyose -> Melitose + alpha-D-Galactose | cytosol | 3.2.1.22 | NZ_DS480312_1_22 | -
Digalactosylceramide galactohydrolase | H2O + Digalactosylceramide -> beta D-Galactose + Cerebroside | cytosol | 3.2.1.22 | NZ_DS480312_1_22 | -
Digalactosylceramide galactohydrolase | H2O + Digalactosylceramide -> Cerebroside + alpha-D-Galactose | cytosol | 3.2.1.22 | NZ_DS480312_1_22 | -
Digalactosyl-diacylglycerol galactohydrolase | H2O + 2,3-Di-O-acyl-1-O-(6-O-alpha-D-galactosyl-beta-D-galactosyl)-D- glycerol -> beta D-Galactose + MGDG | cytosol | 3.2.1.22 | NZ_DS480312_1_22 | -
Digalactosyl-diacylglycerol galactohydrolase | H2O + 2,3-Di-O-acyl-1-O-(6-O-alpha-D-galactosyl-beta-D-galactosyl)-D- glycerol -> MGDG + alpha-D-Galactose | cytosol | 3.2.1.22 | NZ_DS480312_1_22 | -
D-Galactosyl-N-acetyl-D-galactosaminyl-(N-acetylneuraminyl)-D- galactosyl-D-glucosylceramide galactohydrolase | H2O + GM1 -> beta D-Galactose + GM2 | cytosol | 3.2.1.23 | NZ_DS480320_1_12 | -
D-Galactosyl-N-acetyl-D-galactosaminyl-(N-acetylneuraminyl)-D- galactosyl-D-glucosylceramide galactohydrolase | H2O + GM1 -> GM2 + alpha-D-Galactose | cytosol | 3.2.1.23 | NZ_DS480320_1_12 | -
Gal-beta1->3GalNAc-beta1->4Gal-beta1->4Glc-beta1->1'Cer galactohydrolase | H2O + GA1 -> beta D-Galactose + GA2 | cytosol | 3.2.1.23 | NZ_DS480320_1_12 | -
Gal-beta1->3GalNAc-beta1->4Gal-beta1->4Glc-beta1->1'Cer galactohydrolase | H2O + GA1 -> GA2 + alpha-D-Galactose | cytosol | 3.2.1.23 | NZ_DS480320_1_12 | -
R05549 | H2O + Manninotriose -> Melibiose + alpha-D-Galactose | cytosol | 3.2.1.22 | NZ_DS480312_1_22 | -

Subsystem: MUC-GLYCAN DEG